Organism: Homo sapiens
Category: Metabolic

Summary
A triglyceride (TG, triacylglycerol, TAG, or triacylglyceride) is an ester derived from glycerol and three fatty acids. Triglycerides are the main constituents of body fat in humans and other animals, as well as vegetable fat. They are also present in the blood to enable the bidirectional transference of adipose fat and blood glucose from the liver, and are a major component of human skin oils. (Wikipedia) De novo biosynthesis of triglycerides is also known as the phosphatidic acid pathway, and it is mainly associated with the liver and adipose tissue. All membrane-localized enzymes are coloured dark green in the image. First, dihydroxyacetone phosphate (or glycerone phosphate) from glycolysis is used by the cytosolic enzyme glycerol-3-phosphate dehydrogenase [NAD(+)] to synthesize sn-glycerol 3-phosphate. Second, the mitochondrial outer membrane enzyme glycerol-3-phosphate acyltransferase esterifies an acyl-group to the sn-1 position of sn-glycerol 3-phosphate to form 1-acyl-sn-glycerol 3-phosphate (lysophosphatidic acid or LPA). The next three steps are localized to the endoplasmic reticulum membrane. The enzyme 1-acyl-sn-glycerol-3-phosphate acyltransferase converts LPA into phosphatidic acid (1,2-diacyl-sn-glycerol 3-phosphate) by esterifying an acyl-group to the sn-2 position of the glycerol backbone. Next, magnesium-dependent phosphatidate phosphatase catalyzes the conversion of phosphatidic acid into diacylglycerol. Last, the enzyme diacylglycerol O-acyltransferase synthesizes triacylglycerol from diacylglycerol and a fatty acyl-CoA.

Reactions and transport
1. NADH + Dihydroxyacetone phosphate + Hydrogen Ion => NAD + Glycerol 3-phosphate; enzyme: Glycerol-3-phosphate dehydrogenase [NAD(+)], cytoplasmic (GPD1)
2. Isoeicosanoyl-CoA + Glycerol 3-phosphate => Coenzyme A + LPA(i-20:0/0:0); enzyme: Glycerol-3-phosphate acyltransferase 1, mitochondrial (GPAM)
3. LPA(i-20:0/0:0) + Octanoyl-CoA => Coenzyme A + PA(i-20:0/8:0); enzyme: 1-acyl-sn-glycerol-3-phosphate acyltransferase alpha (AGPAT1)
4. Water + PA(i-20:0/8:0) => DG(i-20:0/8:0/0:0) + Phosphate; enzyme: Phosphatidate phosphatase LPIN1 (LPIN1)
5. DG(i-20:0/8:0/0:0) + Isononadecanoyl-CoA => Coenzyme A + TG(i-20:0/8:0/i-19:0); enzyme: Diacylglycerol O-acyltransferase 1 (DGAT1)

Linked pathways
Glycolysis via Dihydroxyacetone phosphate

Proteins
Glycerol-3-phosphate acyltransferase 1, mitochondrial (GPAM, Q9HCL2); Glycerol-3-phosphate dehydrogenase [NAD(+)], cytoplasmic (GPD1, P21695); 1-acyl-sn-glycerol-3-phosphate acyltransferase alpha (AGPAT1, Q99943); Diacylglycerol O-acyltransferase 1 (DGAT1, O75907); Phosphatidate phosphatase LPIN1 (LPIN1, Q14693)

Metabolites
Coenzyme A; DG(i-20:0/8:0/0:0); Dihydroxyacetone phosphate; Glycerol 3-phosphate; Hydrogen Ion; Isoeicosanoyl-CoA; Isononadecanoyl-CoA; LPA(i-20:0/0:0); NAD; NADH; Octanoyl-CoA; PA(i-20:0/8:0); Phosphate; TG(i-20:0/8:0/i-19:0); Water

References
PMID 18238778, PMID 21873652, PMID 16214399, PMID 8944226, PMID 24549054, PMID 7772607, PMID 14702039, PMID 17974005

Pathway: De Novo Triacylglycerol Biosynthesis TG(i-20:0/8:0/i-19:0) (SMP0040210, PW041114)